Pentose and glucuronate interconversions in an organism or community that the file does not name
Subsystem of Ochrobactrum_A_rhizosphaerae_MAG_03__testmultiplegenomes.RAST.fbamodel (TheMEMOLab/SalmonMicrobialGenomeAtlas_SMGA), a genome-scale metabolic model of an organism or community that the file does not name. It holds 9 reactions and 11 genes.
The model file names no subsystems; reactions are grouped by the subsystem or pathway that their identifiers have in BiGG, VMH, KEGG or MetaCyc, so a group may be only a fragment of its pathway.

1. ATP:D-ribulose 5-phosphotransferase, EC 2.7.1.16, 2.7.1.47
   ATP + D-Ribulose => ADP + H+ + D-Ribulose5-phosphate  (cytosol_0)
   Genes: Ochrobactrum_A_rhizosphaerae_MAG_03__testmultiplegenomes.RAST.CDS.1782

2. D xylose aldose ketose isomerase, EC 5.3.1.5
   Xylose <=> D-Lyxulose  (cytosol_0)
   Genes: Ochrobactrum_A_rhizosphaerae_MAG_03__testmultiplegenomes.RAST.CDS.3467

3. ATP:D-xylulose 5-phosphotransferase, EC 2.7.1.17
   ATP + D-Lyxulose => ADP + H+ + D-Xylulose5-phosphate  (cytosol_0)
   Genes: Ochrobactrum_A_rhizosphaerae_MAG_03__testmultiplegenomes.RAST.CDS.3466 or Ochrobactrum_A_rhizosphaerae_MAG_03__testmultiplegenomes.RAST.CDS.1156

4. UTP:alpha-D-glucose-1-phosphate uridylyltransferase, EC 2.7.7.9
   UTP + Glucose-1-phosphate => PPi + UDP-glucose  (cytosol_0)
   Genes: Ochrobactrum_A_rhizosphaerae_MAG_03__testmultiplegenomes.RAST.CDS.719

5. UDP glucose NAD plus 6 oxidoreductase, EC 1.1.1.22
   H2O + 2 NAD + UDP-glucose <=> 2 NADH + 3 H+ + UDPglucuronate  (cytosol_0)
   Genes: Ochrobactrum_A_rhizosphaerae_MAG_03__testmultiplegenomes.RAST.CDS.3165

6. 2,5-dioxopentanoate:NADP+ 5-oxidoreductase, EC 1.2.1.26, 1.2.1.3
   H2O + NADP + 2,5-Dioxopentanoate => NADPH + 2-Oxoglutarate + 2 H+  (cytosol_0)
   Genes: Ochrobactrum_A_rhizosphaerae_MAG_03__testmultiplegenomes.RAST.CDS.2976 or Ochrobactrum_A_rhizosphaerae_MAG_03__testmultiplegenomes.RAST.CDS.1120

7. D altronate hydro lyase 2 dehydro 3 deoxy D gluconate forming, EC 4.2.1.7
   D-Altronate => H2O + 2-keto-3-deoxygluconate  (cytosol_0)
   Genes: Ochrobactrum_A_rhizosphaerae_MAG_03__testmultiplegenomes.RAST.CDS.1700

8. L-Arabitol:NADP+ 1-oxidoreductase, EC 1.1.1.21
   NADP + L-Lyxitol <=> NADPH + H+ + L-Arabinose  (cytosol_0)
   Genes: Ochrobactrum_A_rhizosphaerae_MAG_03__testmultiplegenomes.RAST.CDS.2402

9. L lyxose aldose ketose isomerase, EC 5.3.1.-
   L-Lyxulose <=> L-Lyxose  (cytosol_0)
   Genes: Ochrobactrum_A_rhizosphaerae_MAG_03__testmultiplegenomes.RAST.CDS.1591

Genes: Ochrobactrum_A_rhizosphaerae_MAG_03__testmultiplegenomes.RAST.CDS.3165, Ochrobactrum_A_rhizosphaerae_MAG_03__testmultiplegenomes.RAST.CDS.3466, Ochrobactrum_A_rhizosphaerae_MAG_03__testmultiplegenomes.RAST.CDS.1156, Ochrobactrum_A_rhizosphaerae_MAG_03__testmultiplegenomes.RAST.CDS.1782, Ochrobactrum_A_rhizosphaerae_MAG_03__testmultiplegenomes.RAST.CDS.3467, Ochrobactrum_A_rhizosphaerae_MAG_03__testmultiplegenomes.RAST.CDS.719, Ochrobactrum_A_rhizosphaerae_MAG_03__testmultiplegenomes.RAST.CDS.2976, Ochrobactrum_A_rhizosphaerae_MAG_03__testmultiplegenomes.RAST.CDS.1120, Ochrobactrum_A_rhizosphaerae_MAG_03__testmultiplegenomes.RAST.CDS.1700, Ochrobactrum_A_rhizosphaerae_MAG_03__testmultiplegenomes.RAST.CDS.2402, Ochrobactrum_A_rhizosphaerae_MAG_03__testmultiplegenomes.RAST.CDS.1591